One subsystem of KBase model GCF_001953195.1, a genome-scale metabolic model of Acinetobacter soli: 11 reactions and 8 genes.
The model file names no subsystems; reactions are grouped by the subsystem or pathway that their identifiers have in BiGG, VMH, KEGG or MetaCyc, so a group may be only a fragment of its pathway.

1. 2-Methyl-3-oxopropanoate:NAD+ oxidoreductase (CoA-propanoylating), EC 1.2.1.27
   NAD + CoA + 3-Oxo-2-methylpropanoate ⇌ NADH + CO2 + Propionyl-CoA  (cytosol)
   Genes: BEN76_RS05320
   KEGG R00922

2. propanoyl-CoA:oxaloacetate C-propanoyltransferase (thioester-hydrolysing, 1-carboxyethyl-forming), EC 2.3.3.5, 4.1.3.31
   H2O + Oxaloacetate + Propionyl-CoA → CoA + H+ + 2-Methylcitrate  (cytosol)
   Genes: BEN76_RS00965
   KEGG R00931

3. 2-Hydroxybutane-1,2,3-tricarboxylate hydro-lyase, EC 4.2.1.79
   2-Methylcitrate ⇌ H2O + cis-2-Methylaconitate  (cytosol)
   Genes: BEN76_RS00970
   KEGG R04424

4. (2S,3R)-3-Hydroxybutane-1,2,3-tricarboxylate hydro-lyase, EC 4.2.1.99
   Methylisocitrate ⇌ H2O + cis-2-Methylaconitate  (cytosol)
   Genes: BEN76_RS02635
   KEGG R04425

5. propanoyl-CoA:phosphate propanoyltransferase, EC 2.3.1.-, 2.3.1.222, 2.3.1.8
   Phosphate + Propionyl-CoA ⇌ CoA + Propionyl phosphate  (cytosol)
   Genes: BEN76_RS15635
   KEGG R00921

6. ATP:propanoate phosphotransferase, EC 2.7.2.1, 2.7.2.15
   ATP + Propionate ⇌ ADP + Propionyl phosphate  (cytosol)
   Genes: BEN76_RS15640
   KEGG R01353

7. Propanoate:CoA ligase (ADP-forming), EC 6.2.1.13
   ATP + CoA + Propionate ⇌ ADP + Phosphate + Propionyl-CoA  (cytosol)
   Genes: BEN76_RS12225
   KEGG R00920

8. (2S,3R)-3-hydroxybutane-1,2,3-tricarboxylate pyruvate-lyase (succinate-forming), EC 4.1.3.30
   Methylisocitrate ⇌ Pyruvate + Succinate  (cytosol)
   Genes: BEN76_RS00960
   KEGG R00409

9. ATP:propanoate adenylyltransferase, EC 6.2.1.1, 6.2.1.17
   PPi + Propionyladenylate → ATP + Propionate  (cytosol)
   Genes: BEN76_RS12225
   KEGG R01354

10. Propionyladenylate:CoA propionyltransferase, EC 6.2.1.1, 6.2.1.17
   CoA + Propionyladenylate → AMP + H+ + Propionyl-CoA  (cytosol)
   Genes: BEN76_RS12225
   KEGG R00926

11. propanoyl-CoA:formate C-propanoyltransferase, EC 2.3.1.-, 2.3.1.54
   CoA + 2-Oxobutyrate → Formate + Propionyl-CoA  (cytosol)
   KEGG R06987

Genes: BEN76_RS05320, BEN76_RS00965, BEN76_RS00960, BEN76_RS15635, BEN76_RS12225, BEN76_RS00970, BEN76_RS15640, BEN76_RS02635

Subsystem: Propanoate metabolism